Lactobacillus brevis strain DPC 6108 (Tjmoutinho/Lactobacillus): Glycerophospholipid metabolism
Organism: Levilactobacillus brevis
9 reactions and 10 genes.
The model file names no subsystems; reactions are grouped by the subsystem or pathway that their identifiers have in BiGG, VMH, KEGG or MetaCyc, so a group may be only a fragment of its pathway.

1. Serine-phosphoethanolamine ethanolaminephosphohydrolase (rxn02026_c), EC 3.1.4.13
   H2O + Serine phosphoethanolamine ⇌ L-Serine + H+ + Phosphoethanolamine  (cytosol)
   Genes: 1580__SBML_DOTWSBML_DOT__peg_._652

2. CTP:ethanolamine-phosphate cytidylyltransferase (rxn01479_c), EC 2.7.7.14
   CTP + Phosphoethanolamine ⇌ PPi + CDPethanolamine  (cytosol)
   Genes: 1580__SBML_DOTWSBML_DOT__peg_._2016

3. sn-Glycero-3-phosphocholine glycerophosphohydrolase (rxn00758_c), EC 3.1.4.2, 3.1.4.46
   H2O + Glycerophosphocholine → H+ + Glycerol-3-phosphate + Choline  (cytosol)
   Genes: 1580__SBML_DOTWSBML_DOT__peg_._1115 or 1580__SBML_DOTWSBML_DOT__peg_._1871 or 1580__SBML_DOTWSBML_DOT__peg_._2052 or 1580__SBML_DOTWSBML_DOT__peg_._2053

4. sn-Glycerol-3-phosphate:NADP+ 2-oxidoreductase (rxn00612_c), EC 1.1.1.94
   NADP + Glycerol-3-phosphate ⇌ NADPH + H+ + Glycerone-phosphate  (cytosol)
   Genes: 1580__SBML_DOTWSBML_DOT__peg_._1664 or 1580__SBML_DOTWSBML_DOT__peg_._1664

5. sn-Glycerol-3-phosphate:NAD+ 2-oxidoreductase (rxn00611_c), EC 1.1.1.8, 1.1.1.94
   NAD + Glycerol-3-phosphate ⇌ NADH + H+ + Glycerone-phosphate  (cytosol)
   Genes: 1580__SBML_DOTWSBML_DOT__peg_._1664 or 1580__SBML_DOTWSBML_DOT__peg_._1664

6. sn-Glycero-3-phosphoethanolamine glycerophosphohydrolase (rxn01073_c), EC 3.1.4.2, 3.1.4.46
   H2O + Glycerophosphoethanolamine ⇌ H+ + Glycerol-3-phosphate + Aminoethanol  (cytosol)
   Genes: 1580__SBML_DOTWSBML_DOT__peg_._1115 or 1580__SBML_DOTWSBML_DOT__peg_._1871 or 1580__SBML_DOTWSBML_DOT__peg_._2052 or 1580__SBML_DOTWSBML_DOT__peg_._2053

7. CTP:sn-glycerol-3-phosphate cytidylyltransferase (rxn00621_c), EC 2.7.7.39
   CTP + Glycerol-3-phosphate ⇌ PPi + CDPglycerol  (cytosol)
   Genes: 1580__SBML_DOTWSBML_DOT__peg_._127

8. ethanolamine ammonia-lyase (acetaldehyde-forming) (rxn00539_c), EC 4.3.1.7
   Aminoethanol ⇌ NH3 + Acetaldehyde  (cytosol)
   Genes: 1580__SBML_DOTWSBML_DOT__peg_._1229

9. ATP:choline phosphotransferase (rxn00751_c), EC 2.7.1.32
   ATP + Choline ⇌ ADP + H+ + Phosphocholine  (cytosol)
   Genes: 1580__SBML_DOTWSBML_DOT__peg_._2191